One subsystem of GCA_001729785.1 (dienerlab/2026_strain_course), a genome-scale metabolic model of an organism or community that the file does not name: 3 reactions and 4 genes.

- S-Adenosyl-L-methionine + tRNA containing 5-aminomethyl-2-thiouridine → H+ + S-Adenosyl-homocysteine + tRNA containing 5-methylaminomethyl-2-thiouridylate in the cytosol. S-adenosyl-L-methionine:tRNA 5-methylaminomethyl-2-thiouridinemethyltransferase (EC 2.1.1.61), encoded by CP017183_1_3009.
- L-Cysteine + a [ThiI sulfur-carrier protein]-L-cysteine → L-Alanine + a ThiI persulfide in the cytosol. RXN-9787 (EC 2.8.1.7), encoded by CP017183_1_1828 or CP017183_1_3144 or CP017183_1_3453.
- 2 Reducedferredoxin + a ThiI persulfide + Adenylated-ThiS-Proteins → AMP + 2 Oxidizedferredoxin + a [ThiI sulfur-carrier protein]-L-cysteine + C-terminal Gly-NH-CH(2)-C(O)SH residue in the cytosol. RXN-9788 (EC 2.8.1.7), encoded by CP017183_1_1828 or CP017183_1_3144 or CP017183_1_3453.

Genes: CP017183_1_3009, CP017183_1_1828, CP017183_1_3144, CP017183_1_3453

Subsystem: tRNA-uridine 2-thiolation and selenation (bacteria)